One subsystem of Path2Models BMID000000142041, a genome-scale metabolic model of Streptococcus pneumoniae (strain AP200): 14 reactions and 9 genes.
The model assigns no subsystems; reactions are grouped by the KEGG pathway of their KEGG reaction, so a group may be only a fragment of its pathway. Arrows are two-way because the pipeline did not curate directions.

1. L-Isoleucine:oxygen oxidoreductase (deaminating), EC 1.4.3.2
   H2O + L-isoleucine zwitterion + dioxygen <-> NH4(+) + hydrogen peroxide + (S)-3-methyl-2-oxovalerate  (intracellular)
   Genes: SPAP_0824

2. L-Isoleucine:2-oxoglutarate aminotransferase, EC 2.6.1.42, 2.6.1.67
   2-oxoglutarate + L-isoleucine zwitterion <-> (S)-3-methyl-2-oxovalerate + L-glutamate  (intracellular)
   Genes: SPAP_0824 or MetaCyc_GHDB_823_MONOMER

3. R07603, EC 1.2.4.4
   2 H(+) + (S)-3-methyl-2-oxovalerate + Thiamine diphosphate <-> CO(2) + 2-Methyl-1-hydroxybutyl-TPP  (intracellular)
   Genes: SPAP_1053

4. R07604, EC 1.2.4.4
   H(+) + [Dihydrolipoyllysine-residue (2-methylpropanoyl)transferase] S-(2-methylbutanoyl)dihydrolipoyllysine + Thiamine diphosphate <-> 2-Methyl-1-hydroxybutyl-TPP + Enzyme N6-(lipoyl)lysine  (intracellular)
   Genes: SPAP_1053

5. enzyme N6-(dihydrolipoyl)lysine:NAD+ oxidoreductase, EC 1.8.1.4
   H(+) + NADH(2-) + Enzyme N6-(lipoyl)lysine <-> dihydrolipoylprotein + NAD(+)  (intracellular)
   Genes: SPAP_1053 or SPAP_1050 or SPAP_1051 or SPAP_1052

6. (S)-2-methylbutanoyl-CoA:enzyme N6-(dihydrolipoyl)lysine S-(2-methylbutanoyl)transferase, EC 2.3.1.168
   dihydrolipoylprotein + 2-methylbutanoyl-CoA <-> CoA + [Dihydrolipoyllysine-residue (2-methylpropanoyl)transferase] S-(2-methylbutanoyl)dihydrolipoyllysine  (intracellular)
   Genes: SPAP_1053

7. L-leucine:NAD+ oxidoreductase (deaminating), EC 1.4.1.9
   H(+) + NADH(2-) + NH4(+) + 4-methyl-2-oxopentanoate <-> L-leucine zwitterion + H2O + NAD(+)  (intracellular)
   Genes: SPAP_0824 or MetaCyc_GHDB_1328_MONOMER

8. L-Leucine:2-oxoglutarate aminotransferase, EC 2.6.1.42, 2.6.1.6, 2.6.1.67
   4-methyl-2-oxopentanoate + L-glutamate <-> L-leucine zwitterion + 2-oxoglutarate  (intracellular)
   Genes: SPAP_0824 or MetaCyc_GHDB_823_MONOMER

9. L-Valine:2-oxoglutarate aminotransferase, EC 2.6.1.42, 2.6.1.6
   3-methyl-2-oxobutanoate + L-glutamate <-> L-valine zwitterion + 2-oxoglutarate  (intracellular)
   Genes: SPAP_0824 or SPAP_2006 or MetaCyc_GHDB_823_MONOMER

10. L-3-amino-isobutanoate:2-oxoglutarate aminotransferase, EC 2.6.1.22
   2-oxoglutarate + (S)-3-aminoisobutyric acid zwitterion <-> L-glutamate + (S)-methylmalonate semialdehyde  (intracellular)

11. 3-Hydroxy-2-methylpropanoate:NAD+ oxidoreductase, EC 1.1.1.31, 1.1.1.35
   3-hydroxy-2-isobutyrate + NAD(+) <-> H(+) + NADH(2-) + (S)-methylmalonate semialdehyde  (intracellular)

12. L-Valine:NAD+ oxidoreductase(deaminating), EC 1.4.1.23, 1.4.1.9
   H(+) + NADH(2-) + NH4(+) + 3-methyl-2-oxobutanoate <-> L-valine zwitterion + H2O + NAD(+)  (intracellular)
   Genes: SPAP_0824 or SPAP_2006

13. acetyl-CoA:acetoacetyl-CoA C-acetyltransferase (thioester-hydrolysing, carboxymethyl-forming), EC 2.3.3.10, 4.1.3.5
   H(+) + CoA + (3S)-3-hydroxy-3-methylglutaryl-CoA(5-) <-> acetoacetyl-CoA(4-) + H2O + acetyl-CoA(4-)  (intracellular)
   Genes: SPAP_1732

14. (S)-3-hydroxy-3-methylglutaryl-CoA acetoacetate-lyase (acetyl-CoA-forming), EC 4.1.3.4
   acetoacetate + acetyl-CoA(4-) <-> (3S)-3-hydroxy-3-methylglutaryl-CoA(5-)  (intracellular)

Subsystem: Valine, leucine and isoleucine degradation